# Carbon fixation pathways in prokaryotes - Geobacillus sp. JS12
KEGG pathway gej00720
Organism: Geobacillus sp. JS12 (Prokaryotes > Bacteria > Bacilli > Geobacillus)
Genes are placed on KEGG's reference pathway by orthology. The organism may not use every step.
Class: Metabolism > Energy metabolism

[Reactions]
Acetyl-CoA => Malonyl-CoA. ATP + Acetyl-CoA + HCO3- <=> ADP + Orthophosphate + Malonyl-CoA (R00742, EC 6.4.1.2). Catalysed by acetyl-CoA carboxylase, biotin carboxylase subunit: A0V43_05335, A0V43_09870; acetyl-CoA carboxylase carboxyl transferase subunit alpha: A0V43_11640; acetyl-CoA carboxylase carboxyl transferase subunit beta: A0V43_11645; acetyl-CoA carboxylase biotin carboxyl carrier protein: A0V43_05340, A0V43_09875.
(S)-Methylmalonyl-CoA => (R)-Methylmalonyl-CoA. (R)-Methylmalonyl-CoA <=> (S)-Methylmalonyl-CoA (R02765, EC 5.1.99.1). Catalysed by methylmalonyl-CoA/ethylmalonyl-CoA epimerase: A0V43_09675.
(R)-Methylmalonyl-CoA <=> Succinyl-CoA (R00833, EC 5.4.99.2). Catalysed by methylmalonyl-CoA mutase: A0V43_09730, A0V43_09735.
Succinate <=> Fumarate. Quinone + Succinate <=> Hydroquinone + Fumarate (R02164, EC 1.3.5.1). Catalysed by succinate dehydrogenase flavoprotein subunit: sdhA (A0V43_11230); succinate dehydrogenase iron-sulfur subunit: sdhB (A0V43_11225); succinate dehydrogenase cytochrome b subunit: A0V43_11235.
Fumarate <=> (S)-Malate. (S)-Malate <=> Fumarate + H2O (R01082, EC 4.2.1.2). Catalysed by fumarate hydratase, class I: A0V43_17910; fumarate hydratase, class II: A0V43_17040.
Acetoacetyl-CoA => Acetyl-CoA. 2 Acetyl-CoA <=> CoA + Acetoacetyl-CoA (R00238, EC 2.3.1.9). Catalysed by acetyl-CoA C-acetyltransferase: A0V43_14660.
Acetyl-CoA => Pyruvate. 2 Reduced ferredoxin + Acetyl-CoA + CO2 + 2 H+ <=> 2 Oxidized ferredoxin + Pyruvate + CoA (R01196, EC 1.2.7.11). Catalysed by 2-oxoglutarate/2-oxoacid ferredoxin oxidoreductase subunit beta: A0V43_03655.
Oxaloacetate => (S)-Malate. (S)-Malate + NAD+ <=> Oxaloacetate + NADH + H+ (R00342, EC 1.1.1.37). Catalysed by malate dehydrogenase: A0V43_11605.
Succinate => Succinyl-CoA. ATP + Succinate + CoA <=> ADP + Orthophosphate + Succinyl-CoA (R00405, EC 6.2.1.5). Catalysed by succinyl-CoA synthetase alpha subunit: A0V43_03185; succinyl-CoA synthetase beta subunit: sucC (A0V43_03180).
Succinyl-CoA => 2-Oxoglutarate. 2 Reduced ferredoxin + Succinyl-CoA + CO2 + 2 H+ <=> 2 Oxidized ferredoxin + 2-Oxoglutarate + CoA (R01197, EC 1.2.7.11, 1.2.7.3). Catalysed by 2-oxoglutarate/2-oxoacid ferredoxin oxidoreductase subunit beta: A0V43_03655.
2-Oxoglutarate => Isocitrate. Isocitrate + NADP+ <=> 2-Oxoglutarate + CO2 + NADPH + H+ (R00267, EC 1.1.1.42). Catalysed by isocitrate dehydrogenase: A0V43_11610.
10-Formyltetrahydrofolate => 5,10-Methenyltetrahydrofolate. 5,10-Methenyltetrahydrofolate + H2O <=> 10-Formyltetrahydrofolate + H+ (R01655, EC 3.5.4.9). Catalysed by methylenetetrahydrofolate dehydrogenase (NADP+) / methenyltetrahydrofolate cyclohydrolase: A0V43_09855.
5,10-Methenyltetrahydrofolate => 5,10-Methylenetetrahydrofolate. 5,10-Methylenetetrahydrofolate + NADP+ <=> 5,10-Methenyltetrahydrofolate + NADPH (R01220, EC 1.5.1.5). Catalysed by methylenetetrahydrofolate dehydrogenase (NADP+) / methenyltetrahydrofolate cyclohydrolase: A0V43_09855.
Acetyl-CoA <=> Acetyl phosphate. Acetyl-CoA + Orthophosphate <=> CoA + Acetyl phosphate (R00230, EC 2.3.1.8). Catalysed by phosphate acetyltransferase: eutD (A0V43_14755); putative phosphotransacetylase: A0V43_02095, A0V43_07745.
Acetate => Acetyl-CoA. ATP + Acetate + CoA <=> AMP + Diphosphate + Acetyl-CoA (R00235, EC 6.2.1.1). Catalysed by acetyl-CoA synthetase: A0V43_11875.
